Reactions with no subsystem in an organism or community that the file does not name (part 2 of 5)
Subsystem of model_updatedBiggDatabase (BioSystemsUM/bit-analysis), a genome-scale metabolic model of an organism or community that the file does not name. It holds 690 reactions and 254 genes.

reaction | equation | compartment | EC | gene rule | PMID
h c+pyr c→acald c+co2 c | h c H+ + pyr c Pyruvate -> acald c Acetaldehyde + co2 c CO2 CO2 | cytosol | 4.1.1.1 | WP_014622011 | -
etoh c+nad c⇌acald c+h c+nadh c | etoh c Ethanol + nad c Nicotinamide adenine dinucleotide <-> acald c Acetaldehyde + h c H+ + nadh c Nicotinamide adenine dinucleotide - reduced | cytosol | 1.1.1.71, 1.1.1.1 | WP_011681096 | -
etoh c+nadp c⇌acald c+h c+nadph c | etoh c Ethanol + nadp c Nicotinamide adenine dinucleotide phosphate <-> acald c Acetaldehyde + h c H+ + nadph c Nicotinamide adenine dinucleotide phosphate - reduced | cytosol | 1.1.1.71, 1.1.1.1, 1.1.1.2, 1.1.1.21, 1.1.1.184 | WP_011681096 | -
acald c+h2o c+nadp c→ac c+2.0h c+nadph c | acald c Acetaldehyde + nadp c Nicotinamide adenine dinucleotide phosphate + h2o c H2O H2O -> ac c Acetate + 2 h c H+ + nadph c Nicotinamide adenine dinucleotide phosphate - reduced | cytosol | 1.2.1.5, 1.2.1.4 | WP_002951091 | -
adn c+h c+h2o c→ins c+nh4 c | h c H+ + adn c Adenosine + h2o c H2O H2O -> ins c Inosine + nh4 c Ammonium | cytosol | 3.5.4.4 | WP_011225786 | -
ins c+pi c⇌hxan c+r1p c | pi c Phosphate + ins c Inosine <-> r1p c Alpha-D-Ribose 1-phosphate + hxan c Hypoxanthine | cytosol | 2.4.2.1, 2.4.2.15 | WP_011681179 | -
hxan c+prpp c→imp c+ppi c | prpp c 5-Phospho-alpha-D-ribose 1-diphosphate + hxan c Hypoxanthine -> imp c IMP C10H11N4O8P + ppi c Diphosphate | cytosol | 2.4.2.8 | WP_002948598 | -
h2o c+imp c⇌fprica c | imp c IMP C10H11N4O8P + h2o c H2O H2O <-> fprica c 5-Formamido-1-(5-phospho-D-ribosyl)imidazole-4-carboxamide | cytosol | 3.5.4.10, 2.1.2.3 | WP_011680593 | -
10fthf c+aicar c⇌fprica c+thf c | aicar c 5-Amino-1-(5-Phospho-D-ribosyl)imidazole-4-carboxamide + 10fthf c 10-Formyltetrahydrofolate <-> thf c 5,6,7,8-Tetrahydrofolate + fprica c 5-Formamido-1-(5-phospho-D-ribosyl)imidazole-4-carboxamide | cytosol | 2.1.2.3 | WP_011680593 | -
ser L c+thf c⇌gly c+h2o c+mlthf c | thf c 5,6,7,8-Tetrahydrofolate + ser L c L-Serine <-> gly c Glycine + mlthf c 5,10-Methylenetetrahydrofolate + h2o c H2O H2O | cytosol | 2.1.2.1 | WP_014621598 or WP_014621428 or WP_014621426 | -
gly c⇌igly c | gly c Glycine <-> igly c Iminoglycine | cytosol | - | WP_014621719 | -
gly c+h2o c+o2 c→glx c+h2o2 c+nh4 c | gly c Glycine + h2o c H2O H2O + o2 c O2 O2 -> h2o2 c Hydrogen peroxide + glx c Glyoxylate + nh4 c Ammonium | cytosol | 1.4.3.3, 1.4.3.19 | WP_014621719 | -
glx c+h c+nadph c→glyclt c+nadp c | h c H+ + nadph c Nicotinamide adenine dinucleotide phosphate - reduced + glx c Glyoxylate -> nadp c Nicotinamide adenine dinucleotide phosphate + glyclt c Glycolate C2H3O3 | cytosol | 1.1.1.79 | - | -
actACP c+h c+nadph c⇌3haACP c+nadp c | actACP c Acetoacetyl-ACP + h c H+ + nadph c Nicotinamide adenine dinucleotide phosphate - reduced <-> nadp c Nicotinamide adenine dinucleotide phosphate + 3haACP c (3R)-3-Hydroxyacyl-[acyl-carrier protein] | cytosol | 1.1.1.100 | WP_014621399 or WP_002949780 | -
3haACP c→but2eACP c+h2o c | 3haACP c (3R)-3-Hydroxyacyl-[acyl-carrier protein] -> but2eACP c But-2-enoyl-[acyl-carrier protein] + h2o c H2O H2O | cytosol | 4.2.1.58 | WP_002885470 | -
h2o c+nadp c+id3acald c→2.0h c+nadph c+ind3ac c | id3acald c Indole 3 acetaldehyde C10H9NO + nadp c Nicotinamide adenine dinucleotide phosphate + h2o c H2O H2O -> 2 h c H+ + nadph c Nicotinamide adenine dinucleotide phosphate - reduced + ind3ac c Indole 3 acetate C10H8NO2 | cytosol | 1.2.1.5 | WP_002951091 | -
h c+nadph c+uaccg c→nadp c+uamr c | h c H+ + nadph c Nicotinamide adenine dinucleotide phosphate - reduced + uaccg c UDP-N-acetyl-3-O-(1-carboxyvinyl)-D-glucosamine -> uamr c UDP-N-acetylmuramate + nadp c Nicotinamide adenine dinucleotide phosphate | cytosol | 1.3.1.98 | WP_011681479 | -
3ooctdACP c+h c+nadph c⇌3hoctaACP c+nadp c | h c H+ + nadph c Nicotinamide adenine dinucleotide phosphate - reduced + 3ooctdACP c 3-Oxooctadecanoyl-[acyl-carrier protein] <-> 3hoctaACP c (R)-3-Hydroxyoctadecanoyl-[acyl-carrier protein] + nadp c Nicotinamide adenine dinucleotide phosphate | cytosol | 1.1.1.100 | WP_014621399 or WP_002949780 | -
3hoctaACP c→h2o c+toctd2eACP c | 3hoctaACP c (R)-3-Hydroxyoctadecanoyl-[acyl-carrier protein] -> toctd2eACP c Trans-octadec-2-enoyl-[acyl-carrier protein] + h2o c H2O H2O | cytosol | 4.2.1.61 | WP_002885470 | -
h c+nadh c+toctd2eACP c→nad c+ocdcaACP c | h c H+ + nadh c Nicotinamide adenine dinucleotide - reduced + toctd2eACP c Trans-octadec-2-enoyl-[acyl-carrier protein] -> nad c Nicotinamide adenine dinucleotide + ocdcaACP c Octadecanoyl-ACP (n-C18:0ACP) | cytosol | 1.3.1.9 | WP_011680780 | -
btal c+h c+nadh c⇌nad c+1btol c | h c H+ + nadh c Nicotinamide adenine dinucleotide - reduced + btal c Butanal C4H8O <-> nad c Nicotinamide adenine dinucleotide + 1btol c 1-Butanol | cytosol | - | WP_011681258 or WP_014621399 or WP_002949780 | -
h2o c+nad c+bamppald c→ala B c+2.0h c+nadh c | bamppald c Beta-Aminopropion aldehyde + nad c Nicotinamide adenine dinucleotide + h2o c H2O H2O -> ala B c Beta-Alanine + 2 h c H+ + nadh c Nicotinamide adenine dinucleotide - reduced | cytosol | - | WP_002951091 | -
ala B c+atp c+pant R c→amp c+h c+pnto R c+ppi c | ala B c Beta-Alanine + pant R c (R)-Pantoate + atp c ATP C10H12N5O13P3 -> amp c AMP C10H12N5O7P + h c H+ + pnto R c (R)-Pantothenate + ppi c Diphosphate | cytosol | 6.3.2.1 | - | -
2cpr5p c+h c→3ig3p c+co2 c+h2o c | 2cpr5p c 1-(2-Carboxyphenylamino)-1-deoxy-D-ribulose 5-phosphate + h c H+ -> co2 c CO2 CO2 + 3ig3p c C'-(3-Indolyl)-glycerol 3-phosphate + h2o c H2O H2O | cytosol | 4.1.1.48 | WP_011681518 | -
3ig3p c→g3p c+indole c | 3ig3p c C'-(3-Indolyl)-glycerol 3-phosphate -> g3p c Glyceraldehyde 3-phosphate + indole c Indole | cytosol | 4.1.2.8, 4.2.1.20 | WP_014608623 | -
r5p c+xu5p D c⇌g3p c+s7p c | r5p c Alpha-D-Ribose 5-phosphate + xu5p D c D-Xylulose 5-phosphate <-> g3p c Glyceraldehyde 3-phosphate + s7p c Sedoheptulose 7-phosphate | cytosol | 2.2.1.1 | WP_011680734 | -
dhap c⇌g3p c | dhap c Dihydroxyacetone phosphate <-> g3p c Glyceraldehyde 3-phosphate | cytosol | 5.3.1.1 | WP_002946314 | -
g3p c+s7p c⇌e4p c+f6p c | g3p c Glyceraldehyde 3-phosphate + s7p c Sedoheptulose 7-phosphate <-> f6p c D-Fructose 6-phosphate + e4p c D-Erythrose 4-phosphate | cytosol | 2.2.1.2 | - | -
s17bp c⇌dhap c+e4p c | s17bp c Sedoheptulose 1,7-bisphosphate <-> dhap c Dihydroxyacetone phosphate + e4p c D-Erythrose 4-phosphate | cytosol | 4.1.2.13 | WP_014608782 | -
fdp c⇌dhap c+g3p c | fdp c D-Fructose 1,6-bisphosphate <-> g3p c Glyceraldehyde 3-phosphate + dhap c Dihydroxyacetone phosphate | cytosol | 4.1.2.13 | WP_014608782 | -
e4p c+xu5p D c⇌f6p c+g3p c | xu5p D c D-Xylulose 5-phosphate + e4p c D-Erythrose 4-phosphate <-> g3p c Glyceraldehyde 3-phosphate + f6p c D-Fructose 6-phosphate | cytosol | 2.2.1.1 | WP_011680734 | -
f6p c+gln L c→gam6p c+glu L c | f6p c D-Fructose 6-phosphate + gln L c L-Glutamine -> gam6p c D-Glucosamine 6-phosphate + glu L c L-Glutamate | cytosol | 2.6.1.16 | WP_014621492 | -
gam1p c⇌gam6p c | gam1p c D-Glucosamine 1-phosphate <-> gam6p c D-Glucosamine 6-phosphate | cytosol | 5.4.2.10 | WP_011226155 | -
akg c+val L c⇌3mob c+glu L c | akg c 2-Oxoglutarate + val L c L-Valine <-> 3mob c 3-Methyl-2-oxobutanoate + glu L c L-Glutamate | cytosol | 2.6.1.6, 2.6.1.42 | WP_014621339 | -
3mob c+accoa c+h2o c→3c3hmp c+coa c+h c | accoa c Acetyl-CoA + 3mob c 3-Methyl-2-oxobutanoate + h2o c H2O H2O -> 3c3hmp c 3-Carboxy-3-hydroxy-4-methylpentanoate + h c H+ + coa c Coenzyme A | cytosol | 2.3.3.13 | WP_014621700 | -
2ippm c+h2o c⇌3c3hmp c | 2ippm c 2-Isopropylmaleate + h2o c H2O H2O <-> 3c3hmp c 3-Carboxy-3-hydroxy-4-methylpentanoate | cytosol | 4.2.1.33 | - | -
3c3hmp c⇌3c2hmp c+h2o c | 3c3hmp c 3-Carboxy-3-hydroxy-4-methylpentanoate <-> 3c2hmp c 3-Carboxy-2-hydroxy-4-methylpentanoate + h2o c H2O H2O | cytosol | - | - | -
3c2hmp c⇌2ippm c+h2o c | 3c2hmp c 3-Carboxy-2-hydroxy-4-methylpentanoate <-> 2ippm c 2-Isopropylmaleate + h2o c H2O H2O | cytosol | 4.2.1.33 | - | -
coa c+sdhlam c→succoa c+dhlam c | coa c Coenzyme A + sdhlam_c_S Succinyldihydrolipoamide C12H20NO4S2 -> dhlam_c_Dihydrolipoamide C8H17NOS2 + succoa c Succinyl-CoA | cytosol | 2.3.1.61 | WP_014621593 | -
nad c+dhlam c→h c+nadh c+lpam c | dhlam_c_Dihydrolipoamide C8H17NOS2 + nad c Nicotinamide adenine dinucleotide -> h c H+ + nadh c Nicotinamide adenine dinucleotide - reduced + lpam_c_Lipoamide C8H15NOS2 | cytosol | 1.8.1.4 | WP_011227227 or WP_014621191 or WP_014608095 | -
dhor S c+h2o c⇌cbasp c+h c | dhor S c (S)-Dihydroorotate + h2o c H2O H2O <-> h c H+ + cbasp c N-Carbamoyl-L-aspartate | cytosol | 3.5.2.3 | WP_014621598 | -
ctp c+h c+pa180 c→cdpdodecg c+ppi c | h c H+ + ctp c CTP C9H12N3O14P3 + pa180 c 1,2-dioctadecanoyl-sn-glycerol 3-phosphate -> ppi c Diphosphate + cdpdodecg c CDP-1,2-dioctadecanoylglycerol | cytosol | 2.7.7.41 | WP_014608181 | -
cdpdodecg c+glyc3p c→cmp c+h c+pgp180 c | glyc3p c Glycerol 3-phosphate + cdpdodecg c CDP-1,2-dioctadecanoylglycerol -> h c H+ + cmp c CMP C9H12N3O8P + pgp180 c Phosphatidylglycerophosphate (dioctadecanoyl, n-C18:0) | cytosol | 2.7.8.5 | WP_002947777 | -
atp c+cmp c⇌adp c+cdp c | cmp c CMP C9H12N3O8P + atp c ATP C10H12N5O13P3 <-> adp c ADP C10H12N5O10P2 + cdp c CDP C9H12N3O11P2 | cytosol | 2.7.4.25, 2.7.4.14 | WP_014621653 | -
atp c+cdp c⇌adp c+ctp c | cdp c CDP C9H12N3O11P2 + atp c ATP C10H12N5O13P3 <-> adp c ADP C10H12N5O10P2 + ctp c CTP C9H12N3O14P3 | cytosol | 2.7.4.6 | WP_002947909 | -
ctp c+h c+pa120 c→cdpdddecg c+ppi c | h c H+ + ctp c CTP C9H12N3O14P3 + pa120 c 1,2-didodecanoyl-sn-glycerol 3-phosphate -> ppi c Diphosphate + cdpdddecg c CDP-1,2-didodecanoylglycerol | cytosol | 2.7.7.41 | WP_014608181 | -
cdpdddecg c+glyc3p c→cmp c+h c+pgp120 c | glyc3p c Glycerol 3-phosphate + cdpdddecg c CDP-1,2-didodecanoylglycerol -> h c H+ + cmp c CMP C9H12N3O8P + pgp120 c Phosphatidylglycerophosphate (didodecanoyl, n-C12:0) | cytosol | 2.7.8.5 | WP_002947777 | -
cdpdhdecg c+pg160 c⇌cmp c+clpn160 c | cdpdhdecg c CDP-1,2-dihexadecanoylglycerol + pg160 c Phosphatidylglycerol (dihexadecanoyl, n-C16:0) <-> cmp c CMP C9H12N3O8P + clpn160 c Cardiolipin (tetrahexadecanoyl, n-C16:0) | cytosol | - | - | -
2.0pg160 c⇌glyc c+clpn160 c | 2 pg160 c Phosphatidylglycerol (dihexadecanoyl, n-C16:0) <-> glyc c Glycerol + clpn160 c Cardiolipin (tetrahexadecanoyl, n-C16:0) | cytosol | - | WP_197535125 | -
0.122agpe160 c+0.548pe160 c+0.302pg160 c+0.168clpn160 c→phospholipid c | 0.548 pe160 c Phosphatidylethanolamine (dihexadecanoyl, n-C16:0) + 0.168 clpn160 c Cardiolipin (tetrahexadecanoyl, n-C16:0) + 0.12 2agpe160 c 2-Acyl-sn-glycero-3-phosphoethanolamine (n-C16:0) + 0.302 pg160 c Phosphatidylglycerol (dihexadecanoyl, n-C16:0) -> phospholipid_c_Phospholipid c | cytosol | - | - | -
2.0pg140 c⇌glyc c+clpn140 c | 2 pg140 c Phosphatidylglycerol (ditetradecanoyl, n-C14:0) <-> glyc c Glycerol + clpn140 c Cardiolipin (tetratetradecanoyl, n-C14:0) | cytosol | - | WP_197535125 | -
2.0pg181 c⇌glyc c+clpn181 c | 2 pg181 c Phosphatidylglycerol (dioctadec-11-enoyl, n-C18:1) <-> glyc c Glycerol + clpn181 c Cardiolipin (tetraoctadec-11-enoyl, n-C18:1) | cytosol | - | WP_197535125 | -
2.0pg120 c⇌glyc c+clpn120 c | 2 pg120 c Phosphatidylglycerol (didodecanoyl, n-C12:0) <-> glyc c Glycerol + clpn120 c Cardiolipin (tetradodecanoyl, n-C12:0) | cytosol | - | WP_197535125 | -
2.0pg161 c⇌glyc c+clpn161 c | 2 pg161 c Phosphatidylglycerol (dihexadec-9-enoyl, n-C16:1) <-> clpn161 c Cardiolipin (tetrahexadec-9-enoyl, n-C16:1) + glyc c Glycerol | cytosol | - | WP_197535125 | -
2.0pg180 c⇌glyc c+clpn180 c | 2 pg180 c Phosphatidylglycerol (dioctadecanoyl, n-C18:0) <-> glyc c Glycerol + clpn180 c Cardiolipin (tetraoctadecanoyl, n-C18:0) | cytosol | - | WP_197535125 | -
aps c+trdrd c⇌amp c+2.0h c+so3 c+trdox c | aps c Adenosine 5'-phosphosulfate + trdrd c Reduced thioredoxin <-> amp c AMP C10H12N5O7P + 2 h c H+ + trdox c Oxidized thioredoxin + so3 c Sulfite | cytosol | 1.8.4.10 | - | -
23dhdp c+h c+nadh c→nad c+thdp c | 23dhdp c 2,3-Dihydrodipicolinate + h c H+ + nadh c Nicotinamide adenine dinucleotide - reduced -> thdp c 2,3,4,5-Tetrahydrodipicolinate + nad c Nicotinamide adenine dinucleotide | cytosol | 1.3.1.26 | WP_004197279 | -
glyald c+h2o c+nad c⇌glyc R c+2.0h c+nadh c | glyald c D-Glyceraldehyde + nad c Nicotinamide adenine dinucleotide + h2o c H2O H2O <-> 2 h c H+ + nadh c Nicotinamide adenine dinucleotide - reduced + glyc R c (R)-Glycerate | cytosol | 1.2.1.3 | WP_002951091 | -
h c+nadh c+fol c→dhf c+nad c | h c H+ + nadh c Nicotinamide adenine dinucleotide - reduced + fol c Folate -> nad c Nicotinamide adenine dinucleotide + dhf c 7,8-Dihydrofolate | cytosol | 1.5.1.3 | WP_014621336 | -
dhf c+h c+nadh c→nad c+thf c | h c H+ + nadh c Nicotinamide adenine dinucleotide - reduced + dhf c 7,8-Dihydrofolate -> nad c Nicotinamide adenine dinucleotide + thf c 5,6,7,8-Tetrahydrofolate | cytosol | 1.5.1.3 | WP_014621336 | -
h2o c+nad c+n4abutn c→2.0h c+nadh c+4aabutn c | n4abutn c N4 Acetylaminobutanal C6H11NO2 + nad c Nicotinamide adenine dinucleotide + h2o c H2O H2O -> 2 h c H+ + nadh c Nicotinamide adenine dinucleotide - reduced + 4aabutn c 4 Acetamidobutanoate C6H10NO3 | cytosol | 1.2.1.3 | WP_002951091 | -
h c+pep c+so3 c→slp L c | h c H+ + pep c Phosphoenolpyruvate + so3 c Sulfite -> slp L c L-sulfolactyl phosphate | cytosol | - | - | -
atp c+h c+pan4p c→dpcoa c+ppi c | pan4p c Pantetheine 4'-phosphate + h c H+ + atp c ATP C10H12N5O13P3 -> ppi c Diphosphate + dpcoa c Dephospho-CoA | cytosol | 2.7.7.3 | WP_014621910 | -
atp c+dpcoa c→adp c+coa c+h c | atp c ATP C10H12N5O13P3 + dpcoa c Dephospho-CoA -> adp c ADP C10H12N5O10P2 + h c H+ + coa c Coenzyme A | cytosol | 2.7.1.24 | WP_014621355 | -
atp c+5.0coa c+4.0fad c+4.0nad c+decacid c→5.0accoa c+amp c+4.0fadh2 c+4.0nadh c+ppi c | 4 fad c Flavin adenine dinucleotide oxidized + 4 nad c Nicotinamide adenine dinucleotide + decacid c Decanoic acid + atp c ATP C10H12N5O13P3 + 5 coa c Coenzyme A -> amp c AMP C10H12N5O7P + 5 accoa c Acetyl-CoA + 4 nadh c Nicotinamide adenine dinucleotide - reduced + ppi c Diphosphate + 4 fadh2 c Flavin adenine dinucleotide reduced | cytosol | - | WP_014621375 or WP_002949770 | -
2.0accoa c⇌aacoa c+coa c | 2 accoa c Acetyl-CoA <-> aacoa c Acetoacetyl-CoA + coa c Coenzyme A | cytosol | 2.3.1.9 | - | -
aacoa c+h c+nadh c⇌3hbcoa c+nad c | h c H+ + nadh c Nicotinamide adenine dinucleotide - reduced + aacoa c Acetoacetyl-CoA <-> 3hbcoa c (S)-3-Hydroxybutanoyl-CoA + nad c Nicotinamide adenine dinucleotide | cytosol | 1.1.1.35 | WP_002949780 | -
3hbcoa c⇌b2coa c+h2o c | 3hbcoa c (S)-3-Hydroxybutanoyl-CoA <-> b2coa c Crotonoyl-CoA + h2o c H2O H2O | cytosol | 4.2.1.150, 4.2.1.17, 4.2.1.55 | - | -
3hbcoa R c⇌b2coa c+h2o c | 3hbcoa R c (R)-3-Hydroxybutyryl-CoA <-> b2coa c Crotonoyl-CoA + h2o c H2O H2O | cytosol | 4.2.1.55 | WP_014622011 or WP_002950643 or WP_011226635 | -
icit c+nad c→akg c+co2 c+nadh c | icit c Isocitrate + nad c Nicotinamide adenine dinucleotide -> akg c 2-Oxoglutarate + nadh c Nicotinamide adenine dinucleotide - reduced + co2 c CO2 CO2 | cytosol | 1.1.1.41, 1.1.1.286 | WP_014621727 or WP_011681247 | -
akg c+e4hglu c→glu L c+4h2oglt c | akg c 2-Oxoglutarate + e4hglu c L erythro 4 Hydroxyglutamate C5H8NO5 -> glu L c L-Glutamate + 4h2oglt c 4 Hydroxy 2 oxoglutarate C5H4O6 | cytosol | 2.6.1.23 | WP_011680586 or WP_014621227 or WP_014621460 or WP_011226456 or WP_014621827 | -
atp c+glu L c+nh4 c→adp c+gln L c+h c+pi c | glu L c L-Glutamate + atp c ATP C10H12N5O13P3 + nh4 c Ammonium -> pi c Phosphate + adp c ADP C10H12N5O10P2 + h c H+ + gln L c L-Glutamine | cytosol | 6.3.1.2 | WP_011681641 | -
gln L c+h2o c+prpp c→glu L c+ppi c+pram c | prpp c 5-Phospho-alpha-D-ribose 1-diphosphate + h2o c H2O H2O + gln L c L-Glutamine -> glu L c L-Glutamate + ppi c Diphosphate + pram c 5-Phospho-beta-D-ribosylamine | cytosol | 2.4.2.14 | WP_011680591 | -
atp c+gln L c+h2o c+asptrna asn c⇌adp c+asntrna c+glu L c+h c+pi c | asptrna asn c L-Aspartyl-tRNA(Asn) + atp c ATP C10H12N5O13P3 + h2o c H2O H2O + gln L c L-Glutamine <-> asntrna c L-Asparaginyl-tRNA(Asn) + pi c Phosphate + adp c ADP C10H12N5O10P2 + h c H+ + glu L c L-Glutamate | cytosol | 6.3.5.6 | - | -
atp c+dhpt c+glu L c→adp c+dhf c+h c+pi c | dhpt c Dihydropteroate + glu L c L-Glutamate + atp c ATP C10H12N5O13P3 -> pi c Phosphate + adp c ADP C10H12N5O10P2 + h c H+ + dhf c 7,8-Dihydrofolate | cytosol | 6.3.2.17, 6.3.2.12 | WP_014621855 or WP_014608016 | -
dhf c+h c+nadph c⇌nadp c+thf c | h c H+ + nadph c Nicotinamide adenine dinucleotide phosphate - reduced + dhf c 7,8-Dihydrofolate <-> nadp c Nicotinamide adenine dinucleotide phosphate + thf c 5,6,7,8-Tetrahydrofolate | cytosol | 1.5.1.3 | WP_014621336 | -
mal L c+nadp c⇌h c+nadph c+oaa c | nadp c Nicotinamide adenine dinucleotide phosphate + mal L c L-Malate <-> h c H+ + nadph c Nicotinamide adenine dinucleotide phosphate - reduced + oaa c Oxaloacetate | cytosol | 1.1.1.299, 1.1.1.82 | WP_014621369 or WP_014621732 | -
dttp c+g1p c+h c→dtdpglu c+ppi c | h c H+ + g1p c D-Glucose 1-phosphate + dttp c DTTP C10H13N2O14P3 -> ppi c Diphosphate + dtdpglu c DTDPglucose | cytosol | 2.7.7.24 | WP_011681286 | -
dtdpglu c→dtdp4d6dg c+h2o c | dtdpglu c DTDPglucose -> dtdp4d6dg c DTDP-4-dehydro-6-deoxy-D-glucose + h2o c H2O H2O | cytosol | 4.2.1.46 | WP_011681394 or WP_014621668 or WP_002947383 | -
dtdp4d6dg c→dtdp4d6dm c | dtdp4d6dg c DTDP-4-dehydro-6-deoxy-D-glucose -> dtdp4d6dm c DTDP-4-dehydro-6-deoxy-L-mannose | cytosol | 5.1.3.13 | WP_011226149 | -
dtdp4d6dm c+h c+nadph c→dtdprmn c+nadp c | dtdp4d6dm c DTDP-4-dehydro-6-deoxy-L-mannose + h c H+ + nadph c Nicotinamide adenine dinucleotide phosphate - reduced -> nadp c Nicotinamide adenine dinucleotide phosphate + dtdprmn c DTDP-L-rhamnose | cytosol | 1.1.1.133 | WP_014621820 | -
0.018dtdprmn c+0.182kdo c+0.365uacgam c+0.656udpgal c+0.821glc bD c+0.255uacgala c+0.014hexacp c+0.009octacp c+0.037dodecacp c+0.008octeacp c+0.079bhdodec c+0.071bhtetdec c→0.068ACP c+0.068dtdp c+1.276udp c+lps c | 0.255 uacgala_c_UDP N acetyl D galactosamine C17H25N3O17P2 + 0.014 hexacp c Hexanoyl acyl carrier protein + 0.365 uacgam c UDP-N-acetyl-D-glucosamine + 0.009 octacp c Octanoyl acyl carrier protein + 0.182 kdo c 3-Deoxy-D-manno-2-octulosonate + 0.656 udpgal c UDPgalactose + 0.071 bhtetdec c Beta hydroxy tetradecanoic acid + 0.821 glc bD c D-Glucose + 0.018 dtdprmn c DTDP-L-rhamnose + 0.037 dodecacp c Dodecanoyl-[acp] + 0.008 octeacp c Octadecenoyl-ACP + 0.079 bhdodec c Beta hydroxy dodecanoic acid -> 0.068 dtdp c DTDP C10H13N2O11P2 + 0.068 ACP c Acyl carrier protein + lps_c_Lps c + 1.276 udp c UDP C9H11N2O12P2 | cytosol | - | - | -
atp c+dtdp c⇌adp c+dttp c | dtdp c DTDP C10H13N2O11P2 + atp c ATP C10H12N5O13P3 <-> adp c ADP C10H12N5O10P2 + dttp c DTTP C10H13N2O14P3 | cytosol | 2.7.4.6 | WP_002947909 | -
4.4atp c+0.987datp c+0.631dctp c+0.631dgtp c+0.987dttp c→4.4adp c+4.4pi c+3.237ppi c | 0.987 datp c DATP C10H12N5O12P3 + 0.631 dctp c DCTP C9H12N3O13P3 + 0.631 dgtp c DGTP C10H12N5O13P3 + 0.987 dttp c DTTP C10H13N2O14P3 + 4.4 atp c ATP C10H12N5O13P3 -> 4.4 pi c Phosphate + 4.4 adp c ADP C10H12N5O10P2 + 3.237 ppi c Diphosphate | cytosol | - | - | -
duri c+pi c⇌2dr1p c+ura c | pi c Phosphate + duri c Deoxyuridine <-> ura c Uracil + 2dr1p c 2-Deoxy-D-ribose 1-phosphate | cytosol | 2.4.2.1, 2.4.2.2, 2.4.2.3, 2.4.2.4 | WP_011681179 | -
dad 2 c+pi c⇌2dr1p c+ade c | pi c Phosphate + dad 2 c Deoxyadenosine <-> ade c Adenine + 2dr1p c 2-Deoxy-D-ribose 1-phosphate | cytosol | 2.4.2.1 | WP_011681179 | -
2dr1p c⇌2dr5p c | 2dr1p c 2-Deoxy-D-ribose 1-phosphate <-> 2dr5p c 2-Deoxy-D-ribose 5-phosphate | cytosol | 5.4.2.7 | WP_014727445 | -
2dr5p c→acald c+g3p c | 2dr5p c 2-Deoxy-D-ribose 5-phosphate -> acald c Acetaldehyde + g3p c Glyceraldehyde 3-phosphate | cytosol | 4.1.2.4 | - | -
pi c+thymd c⇌2dr1p c+thym c | pi c Phosphate + thymd c Thymidine C10H14N2O5 <-> thym c Thymine C5H6N2O2 + 2dr1p c 2-Deoxy-D-ribose 1-phosphate | cytosol | 2.4.2.2, 2.4.2.4 | - | -
dgsn c+pi c⇌2dr1p c+gua c | pi c Phosphate + dgsn c Deoxyguanosine <-> gua c Guanine + 2dr1p c 2-Deoxy-D-ribose 1-phosphate | cytosol | 2.4.2.1, 2.4.2.4 | WP_011681179 | -
din c+pi c⇌2dr1p c+hxan c | pi c Phosphate + din c Deoxyinosine <-> 2dr1p c 2-Deoxy-D-ribose 1-phosphate + hxan c Hypoxanthine | cytosol | 2.4.2.1, 2.4.2.4 | WP_011681179 | -
gua c+prpp c→gmp c+ppi c | gua c Guanine + prpp c 5-Phospho-alpha-D-ribose 1-diphosphate -> gmp c GMP C10H12N5O8P + ppi c Diphosphate | cytosol | 2.4.2.7, 2.4.2.8, 2.4.2.22 | WP_002948598 | -
atp c+gmp c⇌adp c+gdp c | gmp c GMP C10H12N5O8P + atp c ATP C10H12N5O13P3 <-> adp c ADP C10H12N5O10P2 + gdp c GDP C10H12N5O11P2 | cytosol | 2.7.4.8 | WP_014608537 | -
datp c+gmp c⇌dadp c+gdp c | gmp c GMP C10H12N5O8P + datp c DATP C10H12N5O12P3 <-> gdp c GDP C10H12N5O11P2 + dadp c DADP C10H12N5O9P2 | cytosol | 2.7.4.8 | WP_014608537 | -
atp c+dadp c⇌adp c+datp c | dadp c DADP C10H12N5O9P2 + atp c ATP C10H12N5O13P3 <-> adp c ADP C10H12N5O10P2 + datp c DATP C10H12N5O12P3 | cytosol | 2.7.4.6 | WP_002947909 | -
damp c+datp c⇌2.0dadp c | datp c DATP C10H12N5O12P3 + damp c DAMP C10H12N5O6P <-> 2 dadp c DADP C10H12N5O9P2 | cytosol | - | WP_002952136 | -
atp c+damp c⇌adp c+dadp c | damp c DAMP C10H12N5O6P + atp c ATP C10H12N5O13P3 <-> adp c ADP C10H12N5O10P2 + dadp c DADP C10H12N5O9P2 | cytosol | 2.7.4.3, 2.7.4.11, 2.7.4.13 | WP_002952136 | -
gsn c+pi c⇌gua c+r1p c | pi c Phosphate + gsn c Guanosine <-> gua c Guanine + r1p c Alpha-D-Ribose 1-phosphate | cytosol | 2.4.2.1, 2.4.2.15 | WP_011681179 | -
pi c+xtsn c⇌r1p c+xan c | pi c Phosphate + xtsn c Xanthosine <-> r1p c Alpha-D-Ribose 1-phosphate + xan c Xanthine | cytosol | 2.4.2.1 | WP_011681179 | -
pi c+rnam c⇌h c+ncam c+r1p c | pi c Phosphate + rnam c N Ribosylnicotinamide C11H15N2O5 <-> ncam c Nicotinamide + h c H+ + r1p c Alpha-D-Ribose 1-phosphate | cytosol | 2.4.2.1 | WP_011681179 | -
h c+sf430a c→h2o c+f430 c | h c H+ + sf430a c 15,17-seco-F430-17-acid -> f430 c Coenzyme F430 + h2o c H2O H2O | cytosol | - | - | -
1pyr5c c+2.0h c+nadph c→nadp c+pro L c | 2 h c H+ + nadph c Nicotinamide adenine dinucleotide phosphate - reduced + 1pyr5c c 1-Pyrroline-5-carboxylate -> pro L c L-Proline + nadp c Nicotinamide adenine dinucleotide phosphate | cytosol | 1.5.1.2 | WP_011226616 | -
nadp c+sl L c⇌h c+nadph c+3spyr c | nadp c Nicotinamide adenine dinucleotide phosphate + sl L c Sl L c <-> h c H+ + nadph c Nicotinamide adenine dinucleotide phosphate - reduced + 3spyr c 3-Sulfopyruvate | cytosol | 1.1.1.272 | WP_014621369 or WP_014621732 | -
h c+nadh c+3spyr c→nad c+sl L c | h c H+ + nadh c Nicotinamide adenine dinucleotide - reduced + 3spyr c 3-Sulfopyruvate -> nad c Nicotinamide adenine dinucleotide + sl L c Sl L c | cytosol | 1.1.1.310 | WP_014621369 or WP_014621732 | -
gcald c+h2o c+nad c→glyclt c+2.0h c+nadh c | gcald c Glycolaldehyde + nad c Nicotinamide adenine dinucleotide + h2o c H2O H2O -> 2 h c H+ + nadh c Nicotinamide adenine dinucleotide - reduced + glyclt c Glycolate C2H3O3 | cytosol | 1.2.1.21 | - | -
atp c+fmn c+h c→fad c+ppi c | h c H+ + fmn c FMN C17H19N4O9P + atp c ATP C10H12N5O13P3 -> fad c Flavin adenine dinucleotide oxidized + ppi c Diphosphate | cytosol | 2.7.7.2 | WP_011681127 | -
atp c+9.0coa c+8.0fad c+8.0nad c+octedecacid c→9.0accoa c+amp c+8.0fadh2 c+8.0nadh c+ppi c | 8 fad c Flavin adenine dinucleotide oxidized + 8 nad c Nicotinamide adenine dinucleotide + atp c ATP C10H12N5O13P3 + 9 coa c Coenzyme A + octedecacid c Octadecenoic acid -> amp c AMP C10H12N5O7P + 9 accoa c Acetyl-CoA + 8 nadh c Nicotinamide adenine dinucleotide - reduced + ppi c Diphosphate + 8 fadh2 c Flavin adenine dinucleotide reduced | cytosol | - | WP_014621375 or WP_002949770 | -
accoa c+atp c+hco3 c→adp c+h c+malcoa c+pi c | accoa c Acetyl-CoA + atp c ATP C10H12N5O13P3 + hco3 c Bicarbonate -> pi c Phosphate + adp c ADP C10H12N5O10P2 + h c H+ + malcoa c Malonyl CoA C24H33N7O19P3S | cytosol | 6.4.1.2 | WP_002949788 | -
ctp c+h c+pa181 c→cdpdodec11eg c+ppi c | pa181 c 1,2-dioctadec-11-enoyl-sn-glycerol 3-phosphate + h c H+ + ctp c CTP C9H12N3O14P3 -> ppi c Diphosphate + cdpdodec11eg c CDP-1,2-dioctadec-11-enoylglycerol | cytosol | 2.7.7.41 | WP_014608181 | -
cdpdodec11eg c+glyc3p c→cmp c+h c+pgp181 c | glyc3p c Glycerol 3-phosphate + cdpdodec11eg c CDP-1,2-dioctadec-11-enoylglycerol -> pgp181 c Phosphatidylglycerophosphate (dioctadec-11-enoyl, n-C18:1) + h c H+ + cmp c CMP C9H12N3O8P | cytosol | 2.7.8.5 | WP_002947777 | -
atp c+r5p c⇌amp c+h c+prpp c | r5p c Alpha-D-Ribose 5-phosphate + atp c ATP C10H12N5O13P3 <-> amp c AMP C10H12N5O7P + h c H+ + prpp c 5-Phospho-alpha-D-ribose 1-diphosphate | cytosol | 2.7.6.1 | WP_002948994 or WP_002951446 | -
h c+oxa c→co2 c+for c | oxa c Oxalate + h c H+ -> for c Formate + co2 c CO2 CO2 | cytosol | 4.1.1.2 | - | -
2obut c+coa c⇌for c+2.0ppcoa c | 2obut c 2-Oxobutanoate + coa c Coenzyme A <-> for c Formate + 2 ppcoa c Propanoyl-CoA | cytosol | - | - | -
pi c+ppcoa c→coa c+ppap c | pi c Phosphate + ppcoa c Propanoyl-CoA -> ppap c Propanoyl phosphate + coa c Coenzyme A | cytosol | 2.3.1.8, 2.3.1.222 | WP_024703942 | -
ala L c+h c+pmcoa c⇌8aonn c+co2 c+coa c | pmcoa c Pimeloyl-CoA + h c H+ + ala L c L-Alanine <-> 8aonn c 8-Amino-7-oxononanoate + co2 c CO2 CO2 + coa c Coenzyme A | cytosol | 2.3.1.47 | WP_152902827 | -
8aonn c+amet c⇌amob c+dann c | 8aonn c 8-Amino-7-oxononanoate + amet c S-Adenosyl-L-methionine <-> dann c 7,8-Diaminononanoate + amob c S-Adenosyl-4-methylthio-2-oxobutanoate | cytosol | 2.6.1.62 | WP_011680827 | -
atp c+co2 c+dann c→adp c+dtbt c+3.0h c+pi c | dann c 7,8-Diaminononanoate + co2 c CO2 CO2 + atp c ATP C10H12N5O13P3 -> pi c Phosphate + adp c ADP C10H12N5O10P2 + 3 h c H+ + dtbt c Dethiobiotin | cytosol | 6.3.3.3 | - | -
h c+2.0pyr c→alac S c+co2 c | h c H+ + 2 pyr c Pyruvate -> co2 c CO2 CO2 + alac S c (S)-2-Acetolactate | cytosol | 2.2.1.6 | WP_014622011 or WP_002950643 | -
alac S c+h c→co2 c+actn R c | h c H+ + alac S c (S)-2-Acetolactate -> actn R c R Acetoin C4H8O2 + co2 c CO2 CO2 | cytosol | 4.1.1.5 | WP_011227170 | -
nad c+btd RR c⇌h c+nadh c+actn R c | nad c Nicotinamide adenine dinucleotide + btd_RR_c_ R R 2 3 Butanediol C4H10O2 <-> actn R c R Acetoin C4H8O2 + h c H+ + nadh c Nicotinamide adenine dinucleotide - reduced | cytosol | 1.1.1.4 | WP_011681096 | -
nad c+actn R c→h c+nadh c+diact c | actn R c R Acetoin C4H8O2 + nad c Nicotinamide adenine dinucleotide -> diact_c_Diacetyl C4H6O2 + h c H+ + nadh c Nicotinamide adenine dinucleotide - reduced | cytosol | 1.1.1.303 | WP_011681258 or WP_002949780 | -
gtp c+h c+man1p c→gdpmann c+ppi c | h c H+ + man1p c D-Mannose 1-phosphate + gtp c GTP C10H12N5O14P3 -> ppi c Diphosphate + gdpmann c GDP-D-mannose | cytosol | 2.7.7.13 | - | -
2.794dtdprmn c+0.265gdpmann c+2.117glc bD c→2.794dtdp c+0.265udp c | 2.117 glc bD c D-Glucose + 2.794 dtdprmn c DTDP-L-rhamnose + 0.265 gdpmann c GDP-D-mannose -> 2.794 dtdp c DTDP C10H13N2O11P2 + 0.265 udp c UDP C9H11N2O12P2 | cytosol | - | - | -
atp c+dtmp c⇌adp c+dtdp c | dtmp c DTMP C10H13N2O8P + atp c ATP C10H12N5O13P3 <-> adp c ADP C10H12N5O10P2 + dtdp c DTDP C10H13N2O11P2 | cytosol | 2.7.4.9, 2.7.4.12, 2.7.4.13 | WP_002946312 | -
atp c+udp c⇌adp c+utp c | udp c UDP C9H11N2O12P2 + atp c ATP C10H12N5O13P3 <-> utp c UTP C9H11N2O15P3 + adp c ADP C10H12N5O10P2 | cytosol | 2.7.4.6 | WP_002947909 | -
trdrd c+utp c→dutp c+h2o c+trdox c | utp c UTP C9H11N2O15P3 + trdrd c Reduced thioredoxin -> trdox c Oxidized thioredoxin + dutp c DUTP C9H11N2O14P3 + h2o c H2O H2O | cytosol | 1.17.4.2 | WP_014622053 | -
atp c+dudp c⇌adp c+dutp c | dudp c DUDP C9H11N2O11P2 + atp c ATP C10H12N5O13P3 <-> adp c ADP C10H12N5O10P2 + dutp c DUTP C9H11N2O14P3 | cytosol | 2.7.4.6 | WP_002947909 | -
dutp c+h2o c→dump c+h c+ppi c | dutp c DUTP C9H11N2O14P3 + h2o c H2O H2O -> h c H+ + dump c DUMP C9H11N2O8P + ppi c Diphosphate | cytosol | 3.6.1.9, 3.6.1.23 | WP_002947069 | -
dump c+mlthf c→dhf c+dtmp c | mlthf c 5,10-Methylenetetrahydrofolate + dump c DUMP C9H11N2O8P -> dtmp c DTMP C10H13N2O8P + dhf c 7,8-Dihydrofolate | cytosol | 2.1.1.45 | WP_014621335 | -
atp c+dump c⇌adp c+dudp c | dump c DUMP C9H11N2O8P + atp c ATP C10H12N5O13P3 <-> adp c ADP C10H12N5O10P2 + dudp c DUDP C9H11N2O11P2 | cytosol | 2.7.4.4, 2.7.4.9, 2.7.4.13 | WP_002949867 or WP_002946312 | -
dcmp c+h c+h2o c⇌dump c+nh4 c | dcmp c DCMP C9H12N3O7P + h c H+ + h2o c H2O H2O <-> dump c DUMP C9H11N2O8P + nh4 c Ammonium | cytosol | 3.5.4.12 | WP_002951893 | -
atp c+nh4 c+xmp c→amp c+gmp c+2.0h c+ppi c | atp c ATP C10H12N5O13P3 + nh4 c Ammonium + xmp c Xanthosine 5'-phosphate -> amp c AMP C10H12N5O7P + 2 h c H+ + gmp c GMP C10H12N5O8P + ppi c Diphosphate | cytosol | 6.3.5.2 | WP_014621886 | -
2.0ala D c+atp c⇌adp c+alaala c+h c+pi c | 2 ala D c D-Alanine + atp c ATP C10H12N5O13P3 <-> pi c Phosphate + adp c ADP C10H12N5O10P2 + h c H+ + alaala c D-Alanyl-D-alanine | cytosol | 6.3.2.4 | WP_014621882 | -
alaala c+atp c+ugmd c→adp c+h c+pi c+ugmda c | alaala c D-Alanyl-D-alanine + ugmd c UDP-N-acetylmuramoyl-L-alanyl-D-gamma-glutamyl-meso-2,6-diaminopimelate + atp c ATP C10H12N5O13P3 -> pi c Phosphate + adp c ADP C10H12N5O10P2 + h c H+ + ugmda c UDP-N-acetylmuramoyl-L-alanyl-D-glutamyl-meso-2,6-diaminopimeloyl-D-alanyl-D-alanine | cytosol | 6.3.2.10 | WP_014608619 | -
2.0h c+nadph c+nh4 c+thdp c→26dap M c+nadp c | 2 h c H+ + nadph c Nicotinamide adenine dinucleotide phosphate - reduced + thdp c 2,3,4,5-Tetrahydrodipicolinate + nh4 c Ammonium -> nadp c Nicotinamide adenine dinucleotide phosphate + 26dap M c Meso-2,6-Diaminoheptanedioate | cytosol | - | - | -
26dap M c+atp c+uamag c→adp c+h c+pi c+ugmd c | 26dap M c Meso-2,6-Diaminoheptanedioate + atp c ATP C10H12N5O13P3 + uamag c UDP-N-acetylmuramoyl-L-alanyl-D-glutamate -> pi c Phosphate + adp c ADP C10H12N5O10P2 + h c H+ + ugmd c UDP-N-acetylmuramoyl-L-alanyl-D-gamma-glutamyl-meso-2,6-diaminopimelate | cytosol | 6.3.2.13 | WP_014621170 | -
ctp c+glyc3p c+h c→ppi c+cdpglyc c | h c H+ + glyc3p c Glycerol 3-phosphate + ctp c CTP C9H12N3O14P3 -> cdpglyc c CDPglycerol C12H19N3O13P2 + ppi c Diphosphate | cytosol | 2.7.7.39 | - | -
25.0ala D c+25.0atp c+uacmam c+25.0cdpglyc c→25.0amp c+25.0cmp c+26.0h c+25.0ppi c+udp c+teca CL c | uacmam c UDP-N-acetyl-D-mannosamine + 25 cdpglyc c CDPglycerol C12H19N3O13P2 + 25 ala D c D-Alanine + 25 atp c ATP C10H12N5O13P3 -> 25 amp c AMP C10H12N5O7P + 26 h c H+ + 25 cmp c CMP C9H12N3O8P + teca CL c Glycerol teichoic acid (n=25), unlinked, D-ala (specific CL) + 25 ppi c Diphosphate + udp c UDP C9H11N2O12P2 | cytosol | - | - | -
2.0h c+h2o c+urea c⇌co2 c+2.0nh4 c | 2 h c H+ + urea c Urea CH4N2O + h2o c H2O H2O <-> co2 c CO2 CO2 + 2 nh4 c Ammonium | cytosol | 3.5.1.5 | - | -
atp c+nh4 c+utp c→adp c+ctp c+2.0h c+pi c | utp c UTP C9H11N2O15P3 + atp c ATP C10H12N5O13P3 + nh4 c Ammonium -> pi c Phosphate + adp c ADP C10H12N5O10P2 + 2 h c H+ + ctp c CTP C9H12N3O14P3 | cytosol | 6.3.4.2 | WP_002949230 | -
ctp c+h c+pa161 c→cdpdhdec9eg c+ppi c | h c H+ + ctp c CTP C9H12N3O14P3 + pa161 c 1,2-dihexadec-9-enoyl-sn-glycerol 3-phosphate -> cdpdhdec9eg c CDP-1,2-dihexadec-9-enoylglycerol + ppi c Diphosphate | cytosol | 2.7.7.41 | WP_014608181 | -
cdpdhdec9eg c+glyc3p c→cmp c+h c+pgp161 c | cdpdhdec9eg c CDP-1,2-dihexadec-9-enoylglycerol + glyc3p c Glycerol 3-phosphate -> h c H+ + cmp c CMP C9H12N3O8P + pgp161 c Phosphatidylglycerophosphate (dihexadec-9-enoyl, n-C16:1) | cytosol | 2.7.8.5 | WP_002947777 | -
h c+malcoa c+nadph c→h2o c+nadp c+3opcoa c | h c H+ + nadph c Nicotinamide adenine dinucleotide phosphate - reduced + malcoa c Malonyl CoA C24H33N7O19P3S -> nadp c Nicotinamide adenine dinucleotide phosphate + 3opcoa c 3-oxopropionyl-CoA + h2o c H2O H2O | cytosol | - | - | -
h c+nadph c+3opcoa c→nadp c+3hpcoa c | h c H+ + nadph c Nicotinamide adenine dinucleotide phosphate - reduced + 3opcoa c 3-oxopropionyl-CoA -> 3hpcoa c 3-Hydroxypropionyl-CoA + nadp c Nicotinamide adenine dinucleotide phosphate | cytosol | - | - | -
1pyr5c c+2.0h2o c+nadp c→glu L c+h c+nadh c | nadp c Nicotinamide adenine dinucleotide phosphate + 1pyr5c c 1-Pyrroline-5-carboxylate + 2 h2o c H2O H2O -> h c H+ + nadh c Nicotinamide adenine dinucleotide - reduced + glu L c L-Glutamate | cytosol | - | - | -
glu L c+ohpb c⇌akg c+phthr c | glu L c L-Glutamate + ohpb c 2-Oxo-3-hydroxy-4-phosphobutanoate <-> akg c 2-Oxoglutarate + phthr c O-Phospho-4-hydroxy-L-threonine | cytosol | 2.6.1.52 | WP_011227455 | -